Glycerophospholipid metabolism in Escherichia coli 3 2303 (part 1 of 2)
Subsystem of AGORA2 Escherichia coli 3 2303, a genome-scale metabolic model of Escherichia coli 3 2303, version 2.01. It holds 204 reactions and 70 genes.

1. 2-Acyl-1-(1-alkenyl)-sn-glycero-3-phosphate hydrolase (AAGPH)
   2-Acyl-1-(1-Alkenyl)-Sn-Glycero-3-Phosphate + H2O ⇌ 1-Alkenyl-2-acylglycerol + 2 H+ + phosphate  (cytosol)
   Genes: WP_001336489.1

2. CDPcholine:1-alkenyl-2-acylglycerol cholinephosphotransferase (AAGCPT)
   1-Alkenyl-2-acylglycerol + CDPcholine ⇌ Choline plasmalogen + CMP + H+  (cytosol)
   Genes: WP_001296197.1

3. Acetyl-CoA:1-alkyl-sn-glycero-3-phosphate 2-O-acetyltransferase (AGPAT)
   1-alkyl-sn-glycerol 3-phosphate(1-) + Acetyl-CoA + H+ ⇌ 2-Acetyl-1-alkyl-sn-glycero-3-phosphate + CoA  (cytosol)
   Genes: EC32303_RS14420 or WP_000989408.1

4. 14-methyl-hexa-decanoyl-ACP[acyl-carrier-protein] transferase (AIHPDCOATA), EC 2.3.1.180
   14-methyl-hexa-decanoyl-ACP + CoA ⇌ acyl carrier protein + fa12coa,Anteiso-C17:0 CoA Anteisoheptadecanoyl-CoA  (cytosol)
   Genes: EC32303_RS06195
   MetaNetX MNXR53361

5. 2-methylbutanoyl-CoA[acyl-carrier-protein] transferase (2MBCOATA), EC 2.3.1.180
   2-methylbutanoyl-CoA(4-) + acyl carrier protein ⇌ 2-methylbutanoyl-ACP,2-methylbutyryl-ACP + CoA  (cytosol)
   Genes: EC32303_RS06195
   MetaNetX MNXR53357

6. 12-methyl-tetra-decanoyl-ACP[acyl-carrier-protein] transferase (AIPDCOATA), EC 2.3.1.180
   12-methyl-tetra-decanoyl-ACP + CoA ⇌ acyl carrier protein + fa4coa,Anteiso-C15:0 CoA Anteisopentadecanoyl-CoA  (cytosol)
   Genes: EC32303_RS06195
   MetaNetX MNXR53360

7. 2-methylpropionyl-CoA[acyl-carrier-protein] transferase (IBCOATA), EC 2.3.1.180
   acyl carrier protein + isobutyryl-CoA(4-) ⇌ 2-methylpropionyl-ACP,isobutyryl-ACP + CoA  (cytosol)
   Genes: EC32303_RS06195
   MetaNetX MNXR53359

8. 14-methyl-pentadecanoyl-ACP[acyl-carrier-protein] transferase (IHDCOATA), EC 2.3.1.180
   14-methyl-pentadecanoyl-ACP + CoA ⇌ acyl carrier protein + fa6coa,Iso-C16:0 CoA Isohexadecanoyl-CoA  (cytosol)
   Genes: EC32303_RS06195
   MetaNetX MNXR53365

9. 15-methyl-hexa-decanoyl-ACP[acyl-carrier-protein] transferase (IHPDCOATA), EC 2.3.1.180
   15-methyl-hexa-decanoyl-ACP + CoA ⇌ acyl carrier protein + fa11coa, Iso-C17:0 CoA Isoheptadecanoyl-CoA  (cytosol)
   Genes: EC32303_RS06195
   MetaNetX MNXR53363

10. 13-methyl-tetra-decanoyl-ACP[acyl-carrier-protein] transferase (IPDCOATA), EC 2.3.1.180
   13-methyl-tetra-decanoyl-ACP + CoA ⇌ acyl carrier protein + fa3coa,Iso-C15:0 CoA Isopentadecanoyl-CoA  (cytosol)
   Genes: EC32303_RS06195
   MetaNetX MNXR53362

11. 12-methyl-tridecanoyl-ACP[acyl-carrier-protein] transferase (ITDCOATA), EC 2.3.1.180
   12-methyl-tridecanoyl-ACP + CoA ⇌ acyl carrier protein + fa1coa,Iso-C14:0 CoA Isotetradecanoyl-CoA  (cytosol)
   Genes: EC32303_RS06195
   MetaNetX MNXR53364

12. 3-methylbutanoyl-CoA[acyl-carrier-protein] transferase (IVCOATA), EC 2.3.1.180
   acyl carrier protein + Isovaleryl-CoA ⇌ 3-methylbutanoyl-ACP,isovaleryl-ACP + CoA  (cytosol)
   Genes: EC32303_RS06195
   MetaNetX MNXR53358

13. hexadecanoyl-ACP[acyl-carrier-protein] transferase (PMTCOATA), EC 2.3.1.180
   CoA + Palmitoyl-ACP (n-C16:0ACP) ⇌ acyl carrier protein + Palmitoyl-CoA (n-C16:0CoA)  (cytosol)
   Genes: EC32303_RS06195
   MetaNetX MNXR78083

14. stearyl-ACP[acyl-carrier-protein] transferase (STCOATA), EC 2.3.1.180
   CoA + Octadecanoyl-ACP (n-C18:0ACP) ⇌ acyl carrier protein + Stearoyl-CoA (n-C18:0CoA)  (cytosol)
   Genes: EC32303_RS06195
   MetaNetX MNXR53368

15. tetradecanoyl-ACP[acyl-carrier-protein] transferase (TDCOATA), EC 2.3.1.180
   CoA + Myristoyl-ACP (n-C14:0ACP) ⇌ acyl carrier protein + Tetradecanoyl-CoA (n-C14:0CoA)  (cytosol)
   Genes: EC32303_RS06195
   MetaNetX MNXR53366

16. myristoyl-1-acylglycerol-3-phosphate O-acyltransferase (ACOAAGPAT140), EC 2.3.1.51
   1-tetradecanoyl-sn-glycerol 3-phosphate + Tetradecanoyl-CoA (n-C14:0CoA) → CoA + 1,2-ditetradecanoyl-sn-glycerol 3-phosphate  (cytosol)
   Genes: EC32303_RS00630 or WP_000965722.1
   MetaNetX MNXR94333

17. CDP-diacylglycerol synthetase (n-C14:0) (DASYN140), EC 2.7.7.41
   CTP + H+ + 1,2-ditetradecanoyl-sn-glycerol 3-phosphate → CDP-1,2-ditetradecanoylglycerol + Diphosphate  (cytosol)
   Genes: WP_000922446.1 or EC32303_RS01730
   MetaNetX MNXR82152

18. CDP-Diacylglycerol pyrophostatase (n-C14:0) (CDAPPA140), EC 3.6.1.26
   CDP-1,2-ditetradecanoylglycerol + H2O → CMP + 2 H+ + 1,2-ditetradecanoyl-sn-glycerol 3-phosphate  (cytosol)
   Genes: WP_001326656.1 or EC32303_RS12105
   MetaNetX MNXR81884

19. Phosphatidylglycerol synthase (n-C14:0) (PGSA140), EC 2.7.8.5
   CDP-1,2-ditetradecanoylglycerol + Glycerol 3-phosphate → CMP + H+ + Phosphatidylglycerophosphate (ditetradecanoyl, n-C14:0)  (cytosol)
   Genes: WP_001160187.1 or EC32303_RS15205 or EC32303_RS07535
   MetaNetX MNXR69693

20. phosphatidylglycerol phosphate phosphatase (n-C14:0) (PGPP140), EC 3.1.3.27
   H2O + Phosphatidylglycerophosphate (ditetradecanoyl, n-C14:0) → Phosphatidylglycerol (ditetradecanoyl, n-C14:0) + phosphate  (cytosol)
   Genes: (EC32303_RS20580 or WP_000154044.1) or (WP_001256538.1 or EC32303_RS07060)
   MetaNetX MNXR94243

21. myristoyl-cardiolipin synthase (CLPNS140), EC 2.7.8.-
   2 Phosphatidylglycerol (ditetradecanoyl, n-C14:0) ⇌ cardiolipin (tetratetradecanoyl, n-C14:0) + Glycerol  (cytosol)
   Genes: EC32303_RS22310 or EC32303_RS06910
   MetaNetX MNXR94338

22. palmitoyl-cardiolipin synthase (CLPNS160), EC 2.7.8.-
   2 Phosphatidylglycerol (dihexadecanoyl, n-C16:0) ⇌ cardiolipin (tetrahexadecanoyl, n-C16:0) + Glycerol  (cytosol)
   Genes: EC32303_RS22310 or EC32303_RS06910
   MetaNetX MNXR80553

23. stearoyl-cardiolipin synthase (CLPNS180), EC 2.7.8.-
   2 Phosphatidylglycerol (dioctadecanoyl, n-C18:0) ⇌ cardiolipin (tetraoctadecanoyl, n-C18:0) + Glycerol  (cytosol)
   Genes: EC32303_RS22310 or EC32303_RS06910
   MetaNetX MNXR80555

24. anteisopentadecanoyl-cardiolipin synthase (CLPNSAI15), EC 2.7.8.-
   2 Phosphatidylglycerol (12-methyl-tetradecanoyl, anteiso-C15) ⇌ cardiolipin (12-methyl-tetradecanoyl, anteiso-C15) + Glycerol  (cytosol)
   Genes: EC32303_RS22310 or EC32303_RS06910
   MetaNetX MNXR80560

25. anteisoheptadecanoyl-cardiolipin synthase (CLPNSAI17), EC 2.7.8.-
   2 Phosphatidylglycerol (14-methyl-hexadecanoyl, anteiso-C17) ⇌ cardiolipin (14-methyl-hexadecanoyl, anteiso-C17) + Glycerol  (cytosol)
   Genes: EC32303_RS06910 or EC32303_RS22310
   MetaNetX MNXR80557

26. isotetradecanoyl-cardiolipin synthase (CLPNSI14), EC 2.7.8.-
   2 Phosphatidylglycerol (12-methyltridecanoyl, iso-C14) ⇌ cardiolipin (12-methyl-tridecanoyl, iso-C14) + Glycerol  (cytosol)
   Genes: EC32303_RS06910 or EC32303_RS22310
   MetaNetX MNXR80558

27. isopentadecanoyl-cardiolipin synthase (CLPNSI15), EC 2.7.8.-
   2 Phosphatidylglycerol (13-methyltetradecanoyl, iso-C15) ⇌ cardiolipin (13-methyl-tetradecanoyl, iso-C15) + Glycerol  (cytosol)
   Genes: EC32303_RS06910 or EC32303_RS22310
   MetaNetX MNXR80559

28. isohexadecanoyl-cardiolipin synthase (CLPNSI16), EC 2.7.8.-
   2 Phosphatidylglycerol (14-methylpentadecanoyl, iso-C16) ⇌ cardiolipin (14-methyl-pentadecanoyl, iso-C16) + Glycerol  (cytosol)
   Genes: EC32303_RS22310 or EC32303_RS06910
   MetaNetX MNXR80561

29. isoheptadecanoyl-cardiolipin synthase (CLPNSI17), EC 2.7.8.-
   2 Phosphatidylglycerol (15-methyl-hexadecanoyl, iso-C17) ⇌ cardiolipin (15-methyl-hexadecanoyl, iso-C17) + Glycerol  (cytosol)
   Genes: EC32303_RS22310 or EC32303_RS06910
   MetaNetX MNXR80556

30. Glycerol dehydrogenase (GLYCDx), EC 1.1.1.6
   Glycerol + NAD+ → glycerone + H+ + NADH  (cytosol)
   Genes: (EC32303_RS21315 or EC32303_RS12245 or WP_000374004.1) or (WP_000374004.1 or EC32303_RS12245 or EC32303_RS21315)
   MetaNetX MNXR69172

31. Glycerol Kinase (GLYK), EC 2.7.1.30
   ATP + Glycerol → ADP + Glycerol 3-phosphate + H+  (cytosol)
   Genes: EC32303_RS12145 or WP_000136788.1
   Rhea 21647; KEGG R00847; MetaNetX MNXR100348

32. glycerol-3-phosphate acyltransferase (C12:0) (G3PAT120), EC 2.3.1.15
   Dodecanoyl-ACP (n-C12:0ACP) + Glycerol 3-phosphate → 1-acyl-sn-glycerol 3-phosphate(2-) + acyl carrier protein  (cytosol)
   Genes: (EC32303_RS00980 or WP_001272796.1) or (EC32303_RS00815 and EC32303_RS06185)
   MetaNetX MNXR55513

33. 1-tetradecanoyl-sn-glycerol 3-phosphate O-acyltransferase (n-C12:0) (AGPAT120), EC 2.3.1.51
   1-acyl-sn-glycerol 3-phosphate(2-) + Dodecanoyl-ACP (n-C12:0ACP) → acyl carrier protein + 1,2-didodecanoyl-sn-glycerol 3-phosphate  (cytosol)
   Genes: WP_000965722.1 or EC32303_RS00630
   MetaNetX MNXR68311

34. CDP-diacylglycerol synthetase (n-C12:0) (DASYN120), EC 2.7.7.41
   CTP + H+ + 1,2-didodecanoyl-sn-glycerol 3-phosphate → CDP-1,2-didodecanoylglycerol + Diphosphate  (cytosol)
   Genes: WP_000922446.1 or EC32303_RS01730
   MetaNetX MNXR68647

35. CDP-Diacylglycerol pyrophostatase (n-C12:0) (CDAPPA120), EC 3.6.1.26
   CDP-1,2-didodecanoylglycerol + H2O → CMP + 2 H+ + 1,2-didodecanoyl-sn-glycerol 3-phosphate  (cytosol)
   Genes: EC32303_RS12105 or WP_001326656.1
   MetaNetX MNXR68488

36. Phosphatidylglycerol synthase (n-C12:0) (PGSA120), EC 2.7.8.5
   CDP-1,2-didodecanoylglycerol + Glycerol 3-phosphate → CMP + H+ + Phosphatidylglycerophosphate (didodecanoyl, n-C12:0)  (cytosol)
   Genes: WP_001160187.1 or EC32303_RS15205 or EC32303_RS07535
   MetaNetX MNXR69692

37. phosphatidylglycerol phosphate phosphatase (n-C14:0) (PGPP120), EC 3.1.3.27
   H2O + Phosphatidylglycerophosphate (didodecanoyl, n-C12:0) → Phosphatidylglycerol (didodecanoyl, n-C12:0) + phosphate  (cytosol)
   Genes: (EC32303_RS20580 or WP_000154044.1) or (EC32303_RS07060 or WP_001256538.1)
   MetaNetX MNXR69680

38. Phosphatidylserine syntase (n-C12:0) (PSSA120), EC 2.7.8.8
   CDP-1,2-didodecanoylglycerol + L-serine → CMP + H+ + phosphatidylserine (didodecanoyl, n-C12:0)  (cytosol)
   Genes: EC32303_RS08655
   MetaNetX MNXR69812

39. Phosphatidylserine decarboxylase (n-C12:0) (PSD120), EC 4.1.1.65
   H+ + phosphatidylserine (didodecanoyl, n-C12:0) → CO2 + phosphatidylethanolamine (didodecanoyl, n-C12:0)  (cytosol)
   Genes: EC32303_RS04690 or WP_000934931.1
   MetaNetX MNXR84034

40. Lysophospholipase L1 (2-acylglycerophosphotidate, n-C12:0) (LPLIPAL1A120), EC 3.1.1.5
   1-acyl-sn-glycerol 3-phosphate(2-) + H2O → laurate + Glycerol 3-phosphate + H+  (cytosol)
   Genes: WP_000487654.1 or EC32303_RS04110
   MetaNetX MNXR3269

41. glycerol-3-phosphate acyltransferase (C14:0) (G3PAT140), EC 2.3.1.15
   Glycerol 3-phosphate + Myristoyl-ACP (n-C14:0ACP) → 1-tetradecanoyl-sn-glycerol 3-phosphate + acyl carrier protein  (cytosol)
   Genes: (EC32303_RS00980 or WP_001272796.1) or (EC32303_RS00815 and EC32303_RS06185)
   MetaNetX MNXR69065

42. 1-tetradecanoyl-sn-glycerol 3-phosphate O-acyltransferase (n-C14:0) (AGPAT140), EC 2.3.1.51
   1-tetradecanoyl-sn-glycerol 3-phosphate + Myristoyl-ACP (n-C14:0ACP) → acyl carrier protein + 1,2-ditetradecanoyl-sn-glycerol 3-phosphate  (cytosol)
   Genes: WP_000965722.1 or EC32303_RS00630
   MetaNetX MNXR81582

43. Lysophospholipase L1 (2-acylglycerophosphotidate, n-C14:0) (LPLIPAL1A140), EC 3.1.1.5
   1-tetradecanoyl-sn-glycerol 3-phosphate + H2O → Glycerol 3-phosphate + H+ + tetradecanoate (n-C14:0)  (cytosol)
   Genes: WP_000487654.1 or EC32303_RS04110
   MetaNetX MNXR3270

44. glycerol-3-phosphate acyltransferase (C14:1) (G3PAT141), EC 2.3.1.15
   Glycerol 3-phosphate + cis-tetradec-7-enoyl-[acyl-carrier protein] (n-C14:1) → 1-tetradec-7-enoyl-sn-glycerol 3-phosphate + acyl carrier protein  (cytosol)
   Genes: (WP_001272796.1 or EC32303_RS00980) or (EC32303_RS06185 and EC32303_RS00815)
   MetaNetX MNXR69066

45. 1-tetradec-7-enoyl-sn-glycerol 3-phosphate O-acyltransferase (n-C14:1) (AGPAT141), EC 2.3.1.51
   1-tetradec-7-enoyl-sn-glycerol 3-phosphate + cis-tetradec-7-enoyl-[acyl-carrier protein] (n-C14:1) → acyl carrier protein + 1,2-ditetradec-7-enoyl-sn-glycerol 3-phosphate  (cytosol)
   Genes: WP_000965722.1 or EC32303_RS00630
   MetaNetX MNXR68313

46. CDP-diacylglycerol synthetase (n-C14:1) (DASYN141), EC 2.7.7.41
   CTP + H+ + 1,2-ditetradec-7-enoyl-sn-glycerol 3-phosphate → CDP-1,2-ditetradec-7-enoylglycerol + Diphosphate  (cytosol)
   Genes: EC32303_RS01730 or WP_000922446.1
   MetaNetX MNXR68649

47. CDP-Diacylglycerol pyrophostatase (n-C14:1) (CDAPPA141), EC 3.6.1.26
   CDP-1,2-ditetradec-7-enoylglycerol + H2O → CMP + 2 H+ + 1,2-ditetradec-7-enoyl-sn-glycerol 3-phosphate  (cytosol)
   Genes: WP_001326656.1 or EC32303_RS12105
   MetaNetX MNXR68490

48. Phosphatidylglycerol synthase (n-C14:1) (PGSA141), EC 2.7.8.5
   CDP-1,2-ditetradec-7-enoylglycerol + Glycerol 3-phosphate → CMP + H+ + Phosphatidylglycerophosphate (ditetradec-7-enoyl, n-C14:1)  (cytosol)
   Genes: EC32303_RS07535 or EC32303_RS15205 or WP_001160187.1
   MetaNetX MNXR69694

49. phosphatidylglycerol phosphate phosphatase (n-C14:1) (PGPP141), EC 3.1.3.27
   H2O + Phosphatidylglycerophosphate (ditetradec-7-enoyl, n-C14:1) → Phosphatidylglycerol (ditetradec-7-enoyl, n-C14:1) + phosphate  (cytosol)
   Genes: (EC32303_RS20580 or WP_000154044.1) or (EC32303_RS07060 or WP_001256538.1)
   MetaNetX MNXR94244

50. Phosphatidylserine syntase (n-C14:1) (PSSA141), EC 2.7.8.8
   CDP-1,2-ditetradec-7-enoylglycerol + L-serine → CMP + H+ + phosphatidylserine (ditetradec-7-enoyl, n-C14:1)  (cytosol)
   Genes: EC32303_RS08655
   MetaNetX MNXR69814

51. Phosphatidylserine decarboxylase (n-C14:1) (PSD141), EC 4.1.1.65
   H+ + phosphatidylserine (ditetradec-7-enoyl, n-C14:1) → CO2 + phosphatidylethanolamine (ditetradec-7-enoyl, n-C14:1)  (cytosol)
   Genes: EC32303_RS04690 or WP_000934931.1
   MetaNetX MNXR94266

52. Lysophospholipase L1 (2-acylglycerophosphotidate, n-C14:1) (LPLIPAL1A141), EC 3.1.1.5
   1-tetradec-7-enoyl-sn-glycerol 3-phosphate + H2O → Glycerol 3-phosphate + H+ + tetradecenoate (n-C14:1)  (cytosol)
   Genes: EC32303_RS04110 or WP_000487654.1
   MetaNetX MNXR69333

53. glycerol-3-phosphate acyltransferase (C16:0) (G3PAT160), EC 2.3.1.15
   Glycerol 3-phosphate + Palmitoyl-ACP (n-C16:0ACP) → 1-hexadecanoyl-sn-glycerol 3-phosphate + acyl carrier protein  (cytosol)
   Genes: (WP_001272796.1 or EC32303_RS00980) or (EC32303_RS00815 and EC32303_RS06185)
   MetaNetX MNXR69067

54. palmitoyl-1-acylglycerol-3-phosphate O-acyltransferase (ACOAAGPAT160), EC 2.3.1.51
   1-hexadecanoyl-sn-glycerol 3-phosphate + Palmitoyl-CoA (n-C16:0CoA) → CoA + 1,2-dihexadecanoyl-sn-glycerol 3-phosphate  (cytosol)
   Genes: EC32303_RS00630 or WP_000965722.1
   MetaNetX MNXR94332

55. CDP-diacylglycerol synthetase (n-C16:0) (DASYN160), EC 2.7.7.41
   CTP + H+ + 1,2-dihexadecanoyl-sn-glycerol 3-phosphate → CDP-1,2-dihexadecanoylglycerol + Diphosphate  (cytosol)
   Genes: EC32303_RS01730 or WP_000922446.1
   MetaNetX MNXR82153

56. CDP-Diacylglycerol pyrophostatase (n-C16:0) (CDAPPA160), EC 3.6.1.26
   CDP-1,2-dihexadecanoylglycerol + H2O → CMP + 2 H+ + 1,2-dihexadecanoyl-sn-glycerol 3-phosphate  (cytosol)
   Genes: WP_001326656.1 or EC32303_RS12105
   MetaNetX MNXR81885

57. Phosphatidylglycerol synthase (n-C16:0) (PGSA160), EC 2.7.8.5
   CDP-1,2-dihexadecanoylglycerol + Glycerol 3-phosphate → CMP + H+ + Phosphatidylglycerophosphate (dihexadecanoyl, n-C16:0)  (cytosol)
   Genes: EC32303_RS07535 or EC32303_RS15205 or WP_001160187.1
   MetaNetX MNXR69695

58. phosphatidylglycerol phosphate phosphatase (n-C16:0) (PGPP160), EC 3.1.3.27
   H2O + Phosphatidylglycerophosphate (dihexadecanoyl, n-C16:0) → Phosphatidylglycerol (dihexadecanoyl, n-C16:0) + phosphate  (cytosol)
   Genes: (WP_000154044.1 or EC32303_RS20580) or (EC32303_RS07060 or WP_001256538.1)
   MetaNetX MNXR69683

59. Phosphatidylserine syntase (n-C16:0) (PSSA160), EC 2.7.8.8
   CDP-1,2-dihexadecanoylglycerol + L-serine → CMP + H+ + phosphatidylserine (dihexadecanoyl, n-C16:0)  (cytosol)
   Genes: EC32303_RS08655
   MetaNetX MNXR69815

60. Phosphatidylserine decarboxylase (n-C16:0) (PSD160), EC 4.1.1.65
   H+ + phosphatidylserine (dihexadecanoyl, n-C16:0) → CO2 + phosphatidylethanolamine (dihexadecanoyl, n-C16:0)  (cytosol)
   Genes: WP_000934931.1 or EC32303_RS04690
   MetaNetX MNXR69804

61. 1-hexadecanoyl-sn-glycerol 3-phosphate O-acyltransferase (n-C16:0) (AGPAT160), EC 2.3.1.51
   1-hexadecanoyl-sn-glycerol 3-phosphate + Palmitoyl-ACP (n-C16:0ACP) → acyl carrier protein + 1,2-dihexadecanoyl-sn-glycerol 3-phosphate  (cytosol)
   Genes: EC32303_RS00630 or WP_000965722.1
   MetaNetX MNXR81583

62. Lysophospholipase L1 (2-acylglycerophosphotidate, n-C16:0) (LPLIPAL1A160), EC 3.1.1.5
   1-hexadecanoyl-sn-glycerol 3-phosphate + H2O → Glycerol 3-phosphate + H+ + Hexadecanoate (n-C16:0)  (cytosol)
   Genes: EC32303_RS04110 or WP_000487654.1
   MetaNetX MNXR69334

63. glycerol-3-phosphate acyltransferase (C16:1) (G3PAT161), EC 2.3.1.15
   Glycerol 3-phosphate + cis-hexadec-9-enoyl-[acyl-carrier protein] (n-C16:1) → 1-hexadec-9-enoyl-sn-glycerol 3-phosphate + acyl carrier protein  (cytosol)
   Genes: (WP_001272796.1 or EC32303_RS00980) or (EC32303_RS06185 and EC32303_RS00815)
   MetaNetX MNXR82925

64. 1-hexadec-7-enoyl-sn-glycerol 3-phosphate O-acyltransferase (n-C16:1) (AGPAT161), EC 2.3.1.51
   1-hexadec-9-enoyl-sn-glycerol 3-phosphate + cis-hexadec-9-enoyl-[acyl-carrier protein] (n-C16:1) → acyl carrier protein + 1,2-dihexadec-9-enoyl-sn-glycerol 3-phosphate  (cytosol)
   Genes: EC32303_RS00630 or WP_000965722.1
   MetaNetX MNXR81585

65. CDP-diacylglycerol synthetase (n-C16:1) (DASYN161), EC 2.7.7.41
   CTP + H+ + 1,2-dihexadec-9-enoyl-sn-glycerol 3-phosphate → CDP-1,2-dihexadec-9-enoylglycerol + Diphosphate  (cytosol)
   Genes: EC32303_RS01730 or WP_000922446.1
   MetaNetX MNXR68652

66. CDP-Diacylglycerol pyrophostatase (n-C16:1) (CDAPPA161), EC 3.6.1.26
   CDP-1,2-dihexadec-9-enoylglycerol + H2O → CMP + 2 H+ + 1,2-dihexadec-9-enoyl-sn-glycerol 3-phosphate  (cytosol)
   Genes: WP_001326656.1 or EC32303_RS12105
   MetaNetX MNXR68493

67. Phosphatidylglycerol synthase (n-C16:1) (PGSA161), EC 2.7.8.5
   CDP-1,2-dihexadec-9-enoylglycerol + Glycerol 3-phosphate → CMP + H+ + Phosphatidylglycerophosphate (dihexadec-9-enoyl, n-C16:1)  (cytosol)
   Genes: EC32303_RS07535 or EC32303_RS15205 or WP_001160187.1
   MetaNetX MNXR69697

68. phosphatidylglycerol phosphate phosphatase (n-C16:1) (PGPP161), EC 3.1.3.27
   H2O + Phosphatidylglycerophosphate (dihexadec-9-enoyl, n-C16:1) → Phosphatidylglycerol (dihexadec-9-enoyl, n-C16:1) + phosphate  (cytosol)
   Genes: (EC32303_RS20580 or WP_000154044.1) or (EC32303_RS07060 or WP_001256538.1)
   MetaNetX MNXR69685

69. Phosphatidylserine syntase (n-C16:1) (PSSA161), EC 2.7.8.8
   CDP-1,2-dihexadec-9-enoylglycerol + L-serine → CMP + H+ + phosphatidylserine (dihexadec-9-enoyl, n-C16:1)  (cytosol)
   Genes: EC32303_RS08655
   MetaNetX MNXR69816

70. Phosphatidylserine decarboxylase (n-C16:1) (PSD161), EC 4.1.1.65
   H+ + phosphatidylserine (dihexadec-9-enoyl, n-C16:1) → CO2 + phosphatidylethanolamine (dihexadec-9enoyl, n-C16:1)  (cytosol)
   Genes: EC32303_RS04690 or WP_000934931.1
   MetaNetX MNXR84036

71. Lysophospholipase L1 (2-acylglycerophosphotidate, n-C16:1) (LPLIPAL1A161), EC 3.1.1.5
   1-hexadec-9-enoyl-sn-glycerol 3-phosphate + H2O → Glycerol 3-phosphate + H+ + Hexadecenoate (n-C16:1)  (cytosol)
   Genes: EC32303_RS04110 or WP_000487654.1
   MetaNetX MNXR80380

72. glycerol-3-phosphate acyltransferase (C18:0) (G3PAT180), EC 2.3.1.15
   Glycerol 3-phosphate + Octadecanoyl-ACP (n-C18:0ACP) → 1-octadecanoyl-sn-glycerol 3-phosphate + acyl carrier protein  (cytosol)
   Genes: (EC32303_RS00980 or WP_001272796.1) or (EC32303_RS06185 and EC32303_RS00815)
   MetaNetX MNXR82926

73. stearoyl-1-acylglycerol-3-phosphate O-acyltransferase (ACOAAGPAT180), EC 2.3.1.51
   1-octadecanoyl-sn-glycerol 3-phosphate + Stearoyl-CoA (n-C18:0CoA) → CoA + 1,2-dioctadecanoyl-sn-glycerol 3-phosphate  (cytosol)
   Genes: EC32303_RS00630 or WP_000965722.1
   MetaNetX MNXR94334

74. CDP-diacylglycerol synthetase (n-C18:0) (DASYN180), EC 2.7.7.41
   CTP + H+ + 1,2-dioctadecanoyl-sn-glycerol 3-phosphate → CDP-1,2-dioctadecanoylglycerol + Diphosphate  (cytosol)
   Genes: EC32303_RS01730 or WP_000922446.1
   MetaNetX MNXR82154

75. CDP-Diacylglycerol pyrophostatase (n-C18:0) (CDAPPA180), EC 3.6.1.26
   CDP-1,2-dioctadecanoylglycerol + H2O → CMP + 2 H+ + 1,2-dioctadecanoyl-sn-glycerol 3-phosphate  (cytosol)
   Genes: EC32303_RS12105 or WP_001326656.1
   MetaNetX MNXR81886

76. Phosphatidylglycerol synthase (n-C18:0) (PGSA180), EC 2.7.8.5
   CDP-1,2-dioctadecanoylglycerol + Glycerol 3-phosphate → CMP + H+ + Phosphatidylglycerophosphate (dioctadecanoyl, n-C18:0)  (cytosol)
   Genes: WP_001160187.1 or EC32303_RS07535 or EC32303_RS15205
   MetaNetX MNXR69698

77. phosphatidylglycerol phosphate phosphatase (n-C18:0) (PGPP180), EC 3.1.3.27
   H2O + Phosphatidylglycerophosphate (dioctadecanoyl, n-C18:0) → Phosphatidylglycerol (dioctadecanoyl, n-C18:0) + phosphate  (cytosol)
   Genes: (EC32303_RS20580 or WP_000154044.1) or (EC32303_RS07060 or WP_001256538.1)
   MetaNetX MNXR69686

78. Phosphatidylserine syntase (n-C18:0) (PSSA180), EC 2.7.8.8
   CDP-1,2-dioctadecanoylglycerol + L-serine → CMP + H+ + phosphatidylserine (dioctadecanoyl, n-C18:0)  (cytosol)
   Genes: EC32303_RS08655
   MetaNetX MNXR69817

79. Phosphatidylserine decarboxylase (n-C18:0) (PSD180), EC 4.1.1.65
   H+ + phosphatidylserine (dioctadecanoyl, n-C18:0) → CO2 + phosphatidylethanolamine (dioctadecanoyl, n-C18:0)  (cytosol)
   Genes: EC32303_RS04690 or WP_000934931.1
   MetaNetX MNXR69806

80. 1-octadecanoyl-sn-glycerol 3-phosphate O-acyltransferase (n-C18:0) (AGPAT180), EC 2.3.1.51
   1-octadecanoyl-sn-glycerol 3-phosphate + Octadecanoyl-ACP (n-C18:0ACP) → acyl carrier protein + 1,2-dioctadecanoyl-sn-glycerol 3-phosphate  (cytosol)
   Genes: EC32303_RS00630 or WP_000965722.1
   MetaNetX MNXR81586

81. Lysophospholipase L1 (2-acylglycerophosphotidate, n-C18:0) (LPLIPAL1A180), EC 3.1.1.5
   1-octadecanoyl-sn-glycerol 3-phosphate + H2O → Glycerol 3-phosphate + H+ + octadecanoate (n-C18:0)  (cytosol)
   Genes: EC32303_RS04110 or WP_000487654.1
   MetaNetX MNXR69336

82. glycerol-3-phosphate acyltransferase (C18:1) (G3PAT181), EC 2.3.1.15
   Glycerol 3-phosphate + cis-octadec-11-enoyl-[acyl-carrier protein] (n-C18:1) → 1-octadec-11-enoyl-sn-glycerol 3-phosphate + acyl carrier protein  (cytosol)
   Genes: (EC32303_RS00980 or WP_001272796.1) or (EC32303_RS00815 and EC32303_RS06185)
   MetaNetX MNXR82928

83. 1-octadec-7-enoyl-sn-glycerol 3-phosphate O-acyltransferase (n-C18:1) (AGPAT181), EC 2.3.1.51
   1-octadec-11-enoyl-sn-glycerol 3-phosphate + cis-octadec-11-enoyl-[acyl-carrier protein] (n-C18:1) → acyl carrier protein + 1,2-dioctadec-11-enoyl-sn-glycerol 3-phosphate  (cytosol)
   Genes: EC32303_RS00630 or WP_000965722.1
   MetaNetX MNXR81588

84. CDP-diacylglycerol synthetase (n-C18:1) (DASYN181), EC 2.7.7.41
   CTP + H+ + 1,2-dioctadec-11-enoyl-sn-glycerol 3-phosphate → CDP-1,2-dioctadec-11-enoylglycerol + Diphosphate  (cytosol)
   Genes: WP_000922446.1 or EC32303_RS01730
   MetaNetX MNXR68654

85. CDP-Diacylglycerol pyrophostatase (n-C18:1) (CDAPPA181), EC 3.6.1.26
   CDP-1,2-dioctadec-11-enoylglycerol + H2O → CMP + 2 H+ + 1,2-dioctadec-11-enoyl-sn-glycerol 3-phosphate  (cytosol)
   Genes: WP_001326656.1 or EC32303_RS12105
   MetaNetX MNXR68495

86. Phosphatidylglycerol synthase (n-C18:1) (PGSA181), EC 2.7.8.5
   CDP-1,2-dioctadec-11-enoylglycerol + Glycerol 3-phosphate → CMP + H+ + Phosphatidylglycerophosphate (dioctadec-11-enoyl, n-C18:1)  (cytosol)
   Genes: WP_001160187.1 or EC32303_RS15205 or EC32303_RS07535
   MetaNetX MNXR69699

87. phosphatidylglycerol phosphate phosphatase (n-C18:1) (PGPP181), EC 3.1.3.27
   H2O + Phosphatidylglycerophosphate (dioctadec-11-enoyl, n-C18:1) → Phosphatidylglycerol (dioctadec-11-enoyl, n-C18:1) + phosphate  (cytosol)
   Genes: (WP_000154044.1 or EC32303_RS20580) or (EC32303_RS07060 or WP_001256538.1)
   MetaNetX MNXR69687

88. Phosphatidylserine syntase (n-C18:1) (PSSA181), EC 2.7.8.8
   CDP-1,2-dioctadec-11-enoylglycerol + L-serine → CMP + H+ + phosphatidylserine (dioctadec-11-enoyl, n-C18:1)  (cytosol)
   Genes: EC32303_RS08655
   MetaNetX MNXR69818

89. Phosphatidylserine decarboxylase (n-C18:1) (PSD181), EC 4.1.1.65
   H+ + phosphatidylserine (dioctadec-11-enoyl, n-C18:1) → CO2 + phosphatidylethanolamine (dioctadec-11-enoyl, n-C18:1)  (cytosol)
   Genes: WP_000934931.1 or EC32303_RS04690
   MetaNetX MNXR69807

90. Lysophospholipase L1 (2-acylglycerophosphotidate, n-C18:1) (LPLIPAL1A181), EC 3.1.1.5
   1-octadec-11-enoyl-sn-glycerol 3-phosphate + H2O → Glycerol 3-phosphate + H+ + octadecenoate (n-C18:1)  (cytosol)
   Genes: EC32303_RS04110 or WP_000487654.1
   MetaNetX MNXR69337

91. anteisopentadecanoyl-glycerol-3-phosphate O-acyltransferase (G3PATAI15), EC 2.3.1.15
   fa4coa,Anteiso-C15:0 CoA Anteisopentadecanoyl-CoA + Glycerol 3-phosphate + H+ → 1-anteisopentadecanoyl-sn-glycerol 3-phosphate (12-methyl-tetradecanoyl, anteiso-C15) + CoA  (cytosol)
   Genes: (WP_001272796.1 or EC32303_RS00980) or (EC32303_RS06185 and EC32303_RS00815)
   MetaNetX MNXR28666

92. anteisopentadecanoyl-1-acylglycerol-3-phosphate O-acyltransferase (ACOAAGPATAI15), EC 2.3.1.51
   1-anteisopentadecanoyl-sn-glycerol 3-phosphate (12-methyl-tetradecanoyl, anteiso-C15) + fa4coa,Anteiso-C15:0 CoA Anteisopentadecanoyl-CoA → CoA + H+ + 1,2-dianteisopentadecanoyl-sn-glycerol 3-phosphate (12-methyl-tetradecanoyl, anteiso-C15)  (cytosol)
   Genes: EC32303_RS00630 or WP_000965722.1
   MetaNetX MNXR28675

93. anteisopentadecanoyl-phosphatidate cytidylyltransferase (DASYNAI15), EC 2.7.7.41
   CTP + H+ + 1,2-dianteisopentadecanoyl-sn-glycerol 3-phosphate (12-methyl-tetradecanoyl, anteiso-C15) → CDP-1,2-dianteisopentadecanoylglycerol (12-methyl-tetradecanoyl, anteiso-C15) + Diphosphate  (cytosol)
   Genes: WP_000922446.1 or EC32303_RS01730
   MetaNetX MNXR80505

94. anteisopentadecanoyl-CDPdiacylglycerolsn-glycerol-3-phosphate 3-phosphatidyltransferase (PGSAAI15), EC 2.7.8.5
   CDP-1,2-dianteisopentadecanoylglycerol (12-methyl-tetradecanoyl, anteiso-C15) + Glycerol 3-phosphate → CMP + H+ + Phosphatidylglycerophosphate (12-methyl-tetradecanoyl, anteiso-C15)  (cytosol)
   Genes: WP_001160187.1 or EC32303_RS15205 or EC32303_RS07535
   MetaNetX MNXR28720

95. anteisopentadecanoyl-Phosphatidylglycerophosphate phosphohydrolase (PGPPAI15), EC 3.1.3.27
   H2O + Phosphatidylglycerophosphate (12-methyl-tetradecanoyl, anteiso-C15) → Phosphatidylglycerol (12-methyl-tetradecanoyl, anteiso-C15) + phosphate  (cytosol)
   Genes: (WP_000154044.1 or EC32303_RS20580) or (EC32303_RS07060 or WP_001256538.1)
   MetaNetX MNXR28726

96. anteisopentadecanoyl-CDPdiacylglycerol-serine O-phosphatidyltransferase (PSSAAI15), EC 2.7.8.8
   CDP-1,2-dianteisopentadecanoylglycerol (12-methyl-tetradecanoyl, anteiso-C15) + L-serine → CMP + H+ + Phosphatidylserine (12-methyl-tetradecanoyl, anteiso-C15)  (cytosol)
   Genes: EC32303_RS08655
   MetaNetX MNXR28687

97. anteisopentadecanoyl-phosphatidylserine decarboxylase (PSDAI15), EC 4.1.1.65
   H+ + Phosphatidylserine (12-methyl-tetradecanoyl, anteiso-C15) → CO2 + Phosphatidylethanolamine (12-methyl-tetradecanoyl, anteiso-C15)  (cytosol)
   Genes: EC32303_RS04690 or WP_000934931.1
   MetaNetX MNXR28693

98. anteisoheptadecanoyl-glycerol-3-phosphate O-acyltransferase (G3PATAI17), EC 2.3.1.15
   fa12coa,Anteiso-C17:0 CoA Anteisoheptadecanoyl-CoA + Glycerol 3-phosphate → 1-anteisoheptadecanoyl-sn-glycerol 3-phosphate (14-methyl-hexadecanoyl, anteiso-C17) + CoA  (cytosol)
   Genes: (EC32303_RS00980 or WP_001272796.1) or (EC32303_RS06185 and EC32303_RS00815)
   MetaNetX MNXR28663

99. anteisoheptadecanoyl-1-acylglycerol-3-phosphate O-acyltransferase (ACOAAGPATAI17), EC 2.3.1.51
   1-anteisoheptadecanoyl-sn-glycerol 3-phosphate (14-methyl-hexadecanoyl, anteiso-C17) + fa12coa,Anteiso-C17:0 CoA Anteisoheptadecanoyl-CoA → CoA + 1,2-dianteisoheptadecanoyl-sn-glycerol 3-phosphate (14-methyl-hexadecanoyl, anteiso-C17)  (cytosol)
   Genes: WP_000965722.1 or EC32303_RS00630
   MetaNetX MNXR28671

100. anteisoheptadecanoyl-phosphatidate cytidylyltransferase (DASYNAI17), EC 2.7.7.41
   CTP + H+ + 1,2-dianteisoheptadecanoyl-sn-glycerol 3-phosphate (14-methyl-hexadecanoyl, anteiso-C17) → CDP-1,2-dianteisoheptadecanoylglycerol (14-methyl-hexadecanoyl, anteiso-C17) + Diphosphate  (cytosol)
   Genes: WP_000922446.1 or EC32303_RS01730
   MetaNetX MNXR80502

101. anteisoheptadecanoyl-CDPdiacylglycerolsn-glycerol-3-phosphate 3-phosphatidyltransferase (PGSAAI17), EC 2.7.8.5
   CDP-1,2-dianteisoheptadecanoylglycerol (14-methyl-hexadecanoyl, anteiso-C17) + Glycerol 3-phosphate → CMP + H+ + Phosphatidylglycerophosphate (14-methyl-hexadecanoyl, anteiso-C17)  (cytosol)
   Genes: EC32303_RS15205 or EC32303_RS07535 or WP_001160187.1
   MetaNetX MNXR28717

102. anteisoheptadecanoyl-Phosphatidylglycerophosphate phosphohydrolase (PGPPAI17), EC 3.1.3.27
   H2O + Phosphatidylglycerophosphate (14-methyl-hexadecanoyl, anteiso-C17) → Phosphatidylglycerol (14-methyl-hexadecanoyl, anteiso-C17) + phosphate  (cytosol)
   Genes: (WP_000154044.1 or EC32303_RS20580) or (EC32303_RS07060 or WP_001256538.1)
   MetaNetX MNXR28723

103. anteisoheptadecanoyl-CDPdiacylglycerol-serine O-phosphatidyltransferase (PSSAAI17), EC 2.7.8.8
   CDP-1,2-dianteisoheptadecanoylglycerol (14-methyl-hexadecanoyl, anteiso-C17) + L-serine → CMP + H+ + Phosphatidylserine (14-methyl-hexadecanoyl, anteiso-C17)  (cytosol)
   Genes: EC32303_RS08655
   MetaNetX MNXR28684

104. anteisoheptadecanoyl-phosphatidylserine decarboxylase (PSDAI17), EC 4.1.1.65
   H+ + Phosphatidylserine (14-methyl-hexadecanoyl, anteiso-C17) → CO2 + Phosphatidylethanolamine (14-methyl-hexadecanoyl, anteiso-C17)  (cytosol)
   Genes: EC32303_RS04690 or WP_000934931.1
   MetaNetX MNXR28690